SRR9220645.asm1 (Gibbons-Lab/2021_microbiome_course_data): Carbohydrates and related molecules
Organism: an organism or community that the file does not name
18 reactions and 13 genes.
The model file names no subsystems; reactions are grouped by the subsystem or pathway that their identifiers have in BiGG, VMH, KEGG or MetaCyc, so a group may be only a fragment of its pathway.

1. Aldehyde dehydrogenase  propanal  NAD (ALDD3)
   H2O + NAD+ + Propanal => 2 H+ + NADH + Propionate (n-C3:0)  (cytosol)
   Genes: k141_48_20

2. Aldehyde dehydrogenase  aminoacetaldehyde  NAD (ALDD31_1)
   Aminoacetaldehyde C2H5NO + H2O + NAD+ => Glycine + 2 H+ + NADH  (cytosol)
   Genes: k141_48_20

3. Aldehyde dehydrogenase  methylmalonate semialdehyde  NAD (ALDD4x)
   H2O + S Methylmalonate semialdehyde + NAD+ => 2 H+ + Methylmalonate + NADH  (cytosol)
   Genes: k141_48_20

4. Aldehyde dehydrogenase  hexanal  NAD (ALDD6), EC 1.2.1.3, 1.2.1.36, 1.2.1.48, 1.2.1.5
   H2O + Hexanal + NAD+ => 2 H+ + Hexanoate (n-C6:0) + NADH  (cytosol)
   Genes: k141_48_20

5. Arabinose reductase (ARABRr), EC 1.1.1.2, 1.1.1.21
   L-Arabinose + H+ + NADPH <=> L Arabinitol + NADP+  (cytosol)
   Genes: k141_44_25

6. Beta glucosidase  cellobiose (BG_CELLB), EC 3.2.1.21, 3.2.1.74
   Cellobiose + H2O => 2 D-Glucose  (extracellular space)
   Genes: k141_209_26 or k141_43_57

7. Beta glucosidase  methyl alpha D glucoside (BG_MADG), EC 3.2.1.21
   H2O + Alpha Methyl D glucoside => D-Glucose + Methanol  (extracellular space)
   Genes: k141_43_57

8. Beta glucosidase (BG_MBDG), EC 3.2.1.21
   H2O + Beta Methylglucoside => D-Glucose + Methanol  (extracellular space)
   Genes: k141_43_57

9. FORAMD, EC 3.5.1.49
   Formamide + H2O => Formate + Ammonium  (cytosol)
   Genes: k141_169_22

10. Galactarate dehydratase (GALCTD_1), EC 4.2.1.42
   D Galactarate => 5 Dehydro 4 deoxy D glucarate + H2O  (cytosol)
   Genes: k141_211_6

11. 5 dehydro 4 deoxyglucarate aldolase (GLCRAL_1), EC 4.1.2.20
   5 Dehydro 4 deoxy D glucarate => 2 Hydroxy 3 oxopropanoate + Pyruvate  (cytosol)

12. 2 hydroxy 3 oxopropionate reductase  NAD (HOXPRx), EC 1.1.1.60
   (R)-Glycerate + NAD+ <=> 2 Hydroxy 3 oxopropanoate + H+ + NADH  (cytosol)
   Genes: k141_136_50

13. Glyoxalate carboligase (GLXCBL), EC 4.1.1.47
   2 Glyoxylate + H+ => 2 Hydroxy 3 oxopropanoate + CO2  (cytosol)
   Genes: k141_152_5

14. Gluconokinase (GNKr), EC 2.7.1.12
   ATP + D Gluconate <=> 6-Phospho-D-gluconate + ADP + H+  (cytosol)
   Genes: k141_173_6

15. Inositol catabolic reactions  lumped (INSCR)
   2-Inosose + ATP => ADP + Dihydroxyacetone phosphate + 2 H+ + Malonate semialdehyde  (cytosol)
   Genes: k141_152_5 and k141_81_10

16. Maltodextrin glucosidase  dextrin (MLTG6)
   Dextrin + 2 H2O => 2 D-Glucose  (cytosol)
   Genes: k141_155_10

17. B phosphoglucomutase (PGMT_B), EC 5.4.2.6
   Beta D glucose 6 phosphate <=> Beta D Glucose 1 phosphate  (cytosol)
   Genes: k141_98_25

18. Salicin 6 phosphate glucohydrolase (S6PG), EC 3.2.1.86
   H2O + Salicin 6-phosphate => 2 Hydroxymethyl phenol + D-Glucose 6-phosphate  (cytosol)
   Genes: k141_43_56 or k141_43_57 or (k141_43_56 and k141_43_57)